Path2Models BMID000000140824: Pentose and glucuronate interconversions
Organism: Bacillus thuringiensis (strain Al Hakam)
4 reactions and 8 genes.
The model assigns no subsystems; reactions are grouped by the KEGG pathway of their KEGG reaction, so a group may be only a fragment of its pathway. Arrows are two-way because the pipeline did not curate directions.

1. D-Ribulose-5-phosphate 3-epimerase, EC 5.1.3.1
   D-xylulose 5-phosphate(2-) <-> D-ribulose 5-phosphate(2-)  (intracellular)
   Genes: BALH_3491

2. UTP:alpha-D-glucose-1-phosphate uridylyltransferase, EC 2.7.7.9
   H(+) + diphosphate(3-) + UDP-D-glucose(2-) <-> H(+) + UTP (3-) + alpha-D-glucose 1-phosphate(2-)  (intracellular)
   Genes: BALH_4458 or BALH_4779

3. UDP-glucose:NAD+ 6-oxidoreductase, EC 1.1.1.22
   H2O + UDP-D-glucose(2-) + 2 NAD(+) <-> 3 H(+) + 2 NADH(2-) + UDP-alpha-D-glucuronate(3-)  (intracellular)
   Genes: BALH_4694 or BALH_4773

4. 2,5-dioxopentanoate:NADP+ 5-oxidoreductase, EC 1.2.1.-, 1.2.1.26, 1.2.1.3
   H2O + NADP(+) + 2,5-dioxopentanoate <-> 2 H(+) + 2-oxoglutarate + NADPH  (intracellular)
   Genes: BALH_1146 or BALH_2540 or BALH_3195